Pathway: One carbon pool by folate - Brucella abortus S19
KEGG pathway bmc00670
Organism: Brucella abortus S19 (Prokaryotes > Bacteria > Alphaproteobacteria > Brucella)
Projected from a reference pathway through KEGG orthologs, so not all of it need apply to this organism.
Class: Metabolism > Metabolism of cofactors and vitamins

Betaine biosynthesis, choline => betaine (module M00555, complete in this genome)
(1) Choline => Betaine aldehyde. Choline + Acceptor <=> Betaine aldehyde + Reduced acceptor (R01025, EC 1.1.99.1). Catalysed by choline dehydrogenase: BAbS19_I05380.
(2) Betaine aldehyde => Betaine. Betaine aldehyde + NAD+ + H2O <=> Betaine + NADH + 2 H+ (R02565, EC 1.2.1.8). Catalysed by betaine-aldehyde dehydrogenase: BAbS19_I05370. Alternatively: Betaine aldehyde + NADP+ + H2O <=> Betaine + NADPH + 2 H+ (R02566, EC 1.2.1.8). Catalysed by betaine-aldehyde dehydrogenase: BAbS19_I05370.

C1-unit interconversion, prokaryotes (module M00140, partly present)
(1) Tetrahydrofolate <=> 5,10-Methylenetetrahydrofolate. 5,10-Methylenetetrahydrofolate + Glycine + H2O <=> Tetrahydrofolate + L-Serine (R00945, EC 2.1.2.1). Catalysed by glycine hydroxymethyltransferase: BAbS19_I07360.
(2) 5,10-Methylenetetrahydrofolate <=> 5,10-Methenyltetrahydrofolate. 5,10-Methylenetetrahydrofolate + NADP+ <=> 5,10-Methenyltetrahydrofolate + NADPH (R01220, EC 1.5.1.5). Catalysed by methylenetetrahydrofolate dehydrogenase (NADP+) / methenyltetrahydrofolate cyclohydrolase: BAbS19_II04320.
(3) 5,10-Methenyltetrahydrofolate <=> 10-Formyltetrahydrofolate. 5,10-Methenyltetrahydrofolate + H2O <=> 10-Formyltetrahydrofolate + H+ (R01655, EC 3.5.4.9). Catalysed by methylenetetrahydrofolate dehydrogenase (NADP+) / methenyltetrahydrofolate cyclohydrolase: BAbS19_II04320.
(4) 10-Formyltetrahydrofolate <=> Tetrahydrofolate. Reaction R00943. No gene is listed for this step.

Methionine degradation (module M00035, partly present)
(1) L-Methionine => S-Adenosyl-L-methionine. Orthophosphate + Diphosphate + S-Adenosyl-L-methionine <=> ATP + L-Methionine + H2O (R00177, EC 2.5.1.6). Catalysed by S-adenosylmethionine synthetase: BAbS19_I20210.
(2) S-Adenosyl-L-methionine => S-Adenosyl-L-homocysteine. Reaction R04858. No gene is listed for this step.
(3) S-Adenosyl-L-homocysteine => L-Homocysteine. S-Adenosyl-L-homocysteine + H2O <=> Adenosine + L-Homocysteine (R00192, EC 3.13.2.1). Catalysed by adenosylhomocysteinase: BAbS19_I19640.
(4) L-Serine + L-Homocysteine => L-Cystathionine. Reaction R01290. No gene is listed for this step.

Further reactions
  5-Methyltetrahydrofolate <=> Tetrahydrofolate. 5-Methyltetrahydrofolate + L-Homocysteine <=> Tetrahydrofolate + L-Methionine (R00946, EC 2.1.1.13). Catalysed by 5-methyltetrahydrofolate--homocysteine methyltransferase: BAbS19_I01790.
  Tetrahydrofolate <=> 5,10-Methylenetetrahydrofolate. [Protein]-S8-aminomethyldihydrolipoyllysine + Tetrahydrofolate <=> Dihydrolipoylprotein + 5,10-Methylenetetrahydrofolate + Ammonia (R04125, EC 2.1.2.10). Catalysed by glycine cleavage system T protein (aminomethyltransferase): BAbS19_II04830.
  5,10-Methylenetetrahydrofolate <=> Dihydrofolate. dUMP + 5,10-Methylenetetrahydrofolate <=> Dihydrofolate + dTMP (R02101, EC 2.1.1.45). Catalysed by thymidylate synthase: BAbS19_I13250.
  Dihydrofolate <=> Tetrahydrofolate. Tetrahydrofolate + NAD+ <=> Dihydrofolate + NADH + H+ (R00936, EC 1.5.1.3). Catalysed by dihydrofolate reductase: BAbS19_I13240.
  Dihydrofolate <=> Tetrahydrofolate. Tetrahydrofolate + NADP+ <=> Dihydrofolate + NADPH + H+ (R00939, EC 1.5.1.3). Catalysed by dihydrofolate reductase: BAbS19_I13240.
  5,10-Methylenetetrahydrofolate => 5-Methyltetrahydrofolate. 5-Methyltetrahydrofolate + NAD+ <=> 5,10-Methylenetetrahydrofolate + NADH + H+ (R07168, EC 1.5.1.54). Catalysed by methylenetetrahydrofolate reductase (NADH): BAbS19_I13730.
  5,10-Methenyltetrahydrofolate => Folinic acid. Folinic acid <=> 5,10-Methenyltetrahydrofolate + H2O (R02300, EC 2.1.2.10). Catalysed by glycine cleavage system T protein (aminomethyltransferase): BAbS19_II04830.
  Folinic acid => 5,10-Methenyltetrahydrofolate. ATP + Folinic acid + H+ <=> ADP + Orthophosphate + 5,10-Methenyltetrahydrofolate (R02301, EC 6.3.3.2). Catalysed by 5-formyltetrahydrofolate cyclo-ligase: BAbS19_I16220.
  5,10-Methenyltetrahydrofolate => Tetrahydrofolate. 5'-Phosphoribosylglycinamide + 5,10-Methenyltetrahydrofolate + H2O <=> 5'-Phosphoribosyl-N-formylglycinamide + Tetrahydrofolate (R04326, EC 2.1.2.2). Catalysed by phosphoribosylglycinamide formyltransferase 1: BAbS19_I06830.
  10-Formyltetrahydrofolate => Tetrahydrofolate. 10-Formyltetrahydrofolate + H2O <=> Formate + Tetrahydrofolate (R00944, EC 3.5.1.10). Catalysed by formyltetrahydrofolate deformylase: BAbS19_II03090.
  10-Formyltetrahydrofolate <=> Tetrahydrofolate. 10-Formyltetrahydrofolate + 5'-Phosphoribosylglycinamide <=> Tetrahydrofolate + 5'-Phosphoribosyl-N-formylglycinamide (R04325, EC 2.1.2.2). Catalysed by phosphoribosylglycinamide formyltransferase 1: BAbS19_I06830.
  10-Formyltetrahydrofolate <=> Tetrahydrofolate. 10-Formyltetrahydrofolate + 1-(5'-Phosphoribosyl)-5-amino-4-imidazolecarboxamide <=> Tetrahydrofolate + 1-(5'-Phosphoribosyl)-5-formamido-4-imidazolecarboxamide (R04560, EC 2.1.2.3). Catalysed by phosphoribosylaminoimidazolecarboxamide formyltransferase / IMP cyclohydrolase: BAbS19_I17050.
  Folate => Tetrahydrofolate. Tetrahydrofolate + 2 NAD+ <=> Folate + 2 NADH + 2 H+ (R00937, EC 1.5.1.3). Catalysed by dihydrofolate reductase: BAbS19_I13240.
  Folate => Tetrahydrofolate. Tetrahydrofolate + 2 NADP+ <=> Folate + 2 NADPH + 2 H+ (R00940, EC 1.5.1.3). Catalysed by dihydrofolate reductase: BAbS19_I13240.
  Folate <=> Dihydrofolate. Dihydrofolate + NAD+ <=> Folate + NADH + H+ (R02235, EC 1.5.1.3). Catalysed by dihydrofolate reductase: BAbS19_I13240.
  Folate <=> Dihydrofolate. Dihydrofolate + NADP+ <=> Folate + NADPH + H+ (R02236, EC 1.5.1.3). Catalysed by dihydrofolate reductase: BAbS19_I13240.

Other genes on the map
  BAbS19_II04850: Glycine cleavage system P-protein [K00281; EC 1.4.4.2]
  BAbS19_I10670: dihydrolipoamide dehydrogenase [K00382; EC 1.8.1.4]
  BAbS19_I17990: dihydrolipoamide dehydrogenase [K00382; EC 1.8.1.4]
  BAbS19_II06640: Pyridine nucleotide-disulphide oxidoreductase, class-II [K00382; EC 1.8.1.4]
  BAbS19_II04840: Glycine cleavage H-protein [K02437]

Modules complete in this genome
  Tetrahydrofolate biosynthesis, GTP => THF (M00126)
  Betaine biosynthesis, choline => betaine (M00555)
  Glycine cleavage system (M00621)
